SRR22360819_bin.13 (ParkinsonLab/Chicken_microbiome): PWY-8427
Organism: an organism or community that the file does not name
12 reactions and 1 gene.

reaction | equation | compartment | EC | gene rule | PMID
(3R)-3-Hydroxypalmitoyl-[acyl-carrier-protein]:NADP+ oxidoreductase | NADP + R-3-hydroxypalmitoyl-acyl-carrierprotein- <=> H+ + NADPH + 3-oxohexadecanoyl-acp | cytosol | 1.1.1.100 | k141_9201_4581_3847 | -
(3R)-3-Hydroxyhexanoyl-[acyl-carrier-protein]:NADP+ oxidoreductase | NADP + D-3-Hydroxyhexanoyl-[acp] <=> H+ + NADPH + 3-Oxohexanoyl-[acp] | cytosol | 1.1.1.100 | k141_9201_4581_3847 | -
(3R)-3-Hydroxydecanoyl-[acyl-carrier-protein]:NADP+ oxidoreductase | H+ + NADPH + 3-oxodecanoyl-acp => NADP + (R)-3-Hydroxydecanoyl-[acyl-carrier protein] | cytosol | 1.1.1.100 | k141_9201_4581_3847 | -
(3R)-3-Hydroxybutanoyl-[acyl-carrier protein]:NADP+ oxidoreductase | NADP + (R)-3-Hydroxybutanoyl-[acyl-carrier protein] <=> H+ + NADPH + Acetoacetyl-ACP | cytosol | 1.1.1.100 | k141_9201_4581_3847 | -
(3R)-3-Hydroxydodecanoyl-[acyl-carrier-protein]:NADP+ oxidoreductase | NADP + D-3-Hydroxydodecanoyl-[acp] <=> H+ + NADPH + 3-oxododecanoyl-acp | cytosol | 1.1.1.100 | k141_9201_4581_3847 | -
(3R)-3-Hydroxyoctanoyl-[acyl-carrier-protein]:NADP+ oxidoreductase | NADP + (R)-3-Hydroxyoctanoyl-[acyl-carrier protein] <=> H+ + NADPH + 3-oxooctanoyl-acp | cytosol | 1.1.1.100 | k141_9201_4581_3847 | -
(3R)-3-Hydroxytetradecanoyl-[acyl-carrier-protein]:NADP+ oxidoreductase | NADP + HMA <=> H+ + NADPH + 3-oxotetradecanoyl-acp | cytosol | 1.1.1.100 | k141_9201_4581_3847 | -
3-oxoacyl-[acyl-carrier-protein] reductase (n-C12:1) | H+ + NADPH + 3-oxo-cis-dodec-5-enoyl-[acyl-carrier protein] <=> NADP + (R)-3-hydroxy-cis-dodec-5-enoyl-[acyl-carrier protein] | cytosol | 1.1.1.100 | k141_9201_4581_3847 | -
3-oxoacyl-[acyl-carrier-protein] reductase (n-C14:1) | H+ + NADPH + 3-oxo-cis-myristol-7-eoyl-[acyl-carrier protein] <=> NADP + (R)-3-hydroxy-cis-myristol-7-eoyl-[acyl-carrier protein] | cytosol | 1.1.1.100 | k141_9201_4581_3847 | -
3-oxoacyl-[acyl-carrier-protein] reductase (n-C16:1) | H+ + NADPH + 3-oxo-cis-palm-9-eoyl-[acyl-carrier protein] <=> NADP + (R)-3-hydroxy-cis-palm-9-eoyl-[acyl-carrier protein] | cytosol | 1.1.1.100 | k141_9201_4581_3847 | -
3-oxoacyl-[acyl-carrier-protein] reductase (n-C18:0) | H+ + NADPH + 3-Oxooctadecanoyl-[acyl-carrier protein] <=> NADP + R-3-Hydroxyoctadecanoyl-acyl-carrierprotein- | cytosol | 1.1.1.100 | k141_9201_4581_3847 | -
3-oxoacyl-[acyl-carrier-protein] reductase (n-C18:1) | H+ + NADPH + 3-oxo-cis-vacc-11-enoyl-[acyl-carrier protein] <=> NADP + (R)-3-hydroxy-cis-vacc-11-enoyl-[acyl-carrier protein] | cytosol | 1.1.1.100 | k141_9201_4581_3847 | -